AGORA 1.03 Veillonella atypica ACS-049-V-Sch6, a genome-scale metabolic model of Veillonella atypica ACS-049-V-Sch6: subsystems with one or two reactions

- 4-hydroxybenzoate + H+ <=> CO2 + Phenol in the cytosol. 4 hydroxybenzoate carboxy lyase phenol forming, encoded by g.3463.peg.1473.
- Benzamide + H2O => benzoate + Ammonium in the cytosol. Acylamide aminohydrolase, encoded by g.3463.peg.751.
Subsystem: Aminobenzoate degradation

- 4-Aminobutanal + H2O + NAD+ => 4-Aminobutanoate + 2 H+ + NADH in the cytosol. Aminobutyraldehyde Dehydrogenase (EC 1.2.1.-, 1.2.1.19, 1.2.1.3), encoded by g.3463.peg.697.
- L-aspartate(1-) + H+ => beta-alanine + CO2 in the cytosol. Aspartate 1-Decarboxylase (EC 4.1.1.11, 4.1.1.15), encoded by 866776.4.peg.1628.
Subsystem: beta-Alanine metabolism

- L-cysteinylglycine + H2O => L-cysteine + Glycine in the cytosol. Alanyl Aminopeptidase (Cys-Gly) (EC 3.4.11.1, 3.4.11.2, 3.4.11.23), encoded by g.3463.peg.1724 or g.3463.peg.977 or g.3463.peg.1559.
- L-cysteinylglycine + L-glutamate(1-) => Reduced glutathione + H2O in the cytosol. Gamma-glutamyltransferase, encoded by unknown gene.
Subsystem: Glutathione metabolism

- 2-Carboxy-2,5-dihydro-5-oxofuran-2-acetate + H+ => 5-Oxo-4,5-dihydrofuran-2-acetate + CO2 in the cytosol. 4-carboxymuconolactone decarboxylase (EC 4.1.1.44), encoded by g.3463.peg.736.
Subsystem: Benzoate degradation

- 3-Phospho-D-glyceroyl phosphate + D-Glucose 1-phosphate <=> 3-Phospho-D-glycerate + Alpha-D-Glucose 1,6-bisphosphate in the cytosol. 3 phospho D glyceroyl phosphate alpha D glucose 1 phosphate 6 phosphotransferase, encoded by g.3463.peg.1501.
- Trehalose <=> Maltose in the cytosol. maltose trehalose isomerase (EC 5.4.99.16), encoded by g.3463.peg.366 or g.3463.peg.435.
Subsystem: Starch and sucrose metabolism

- dTTP + D-Glucose 1-phosphate + H+ => dTDP-glucose(2-) + Diphosphate in the cytosol. Glucose-1-Phosphate Thymidylyltransferase (EC 2.7.7.24), encoded by g.3463.peg.1305.
- dTDP-glucose(2-) => dTDP-4-dehydro-6-deoxy-alpha-D-glucose(2-) + H2O in the cytosol. DTDPglucose 4, 6-Dehydratase (EC 4.2.1.46), encoded by g.3463.peg.1042 or g.3463.peg.1076 or g.3463.peg.1688.
Subsystem: Nucleotide sugar metabolism

- D-Galactarate => 5-Dehydro-4-deoxy-D-glucarate + H2O in the cytosol. galactarate dehydratase (EC 4.2.1.42), encoded by g.3463.peg.1042 or g.3463.peg.1688 or g.3463.peg.1076.
Subsystem: Ascorbate and aldarate metabolism

- L-Glutamyl-tRNA(Glu) + H+ + NADPH => L-Glutamate 1-semialdehyde + NADP+ + tRNA (Glu) in the cytosol. glutamyl-tRNA reductase (EC 1.2.1.70), encoded by g.3463.peg.317.
- ATP + L-glutamate(1-) + tRNA (Glu) => AMP + L-Glutamyl-tRNA(Glu) + Diphosphate in the cytosol. Glutamyl-tRNA synthetase (EC 6.1.1, 6.1.1.17, 6.1.1.24), encoded by g.3463.peg.706.
Subsystem: tRNA Charging

- CO2 + H2O <=> H+ + Bicarbonate in the cytosol. Carboxylic Acid Dissociation, encoded by g.3463.peg.1038 or g.3463.peg.852.
- H2O + triphosphate(5-) => H+ + phosphate + Diphosphate in the cytosol. Inorganic Triphosphatase (EC 3.6.1.25), no gene assigned.
Subsystem: Miscellaneous

- H2O + Isochorismate => 2,3-Dihydro-2,3-dihydroxybenzoate + pyruvate in the cytosol. isochorismatase (EC 3.3.2.1), encoded by g.3463.peg.357.
Subsystem: Biosynthesis of siderophore group nonribosomal peptides

- L-cysteate(1-) + H+ => CO2 + Taurine in the cytosol. 3-Sulfoalanine Carboxy-Lyase (EC 4.1.1.15, 4.1.1.29), encoded by g.3463.peg.719.
Subsystem: Taurine and hypotaurine metabolism

- H+ + Oxaloacetate => CO2 + pyruvate in the cytosol. Oxaloacetate Decarboxylase (EC 1.1.1.38, 1.1.1.40, 4.1.1.3), encoded by g.3463.peg.712 or g.3463.peg.387.
- ATP + D-glycerate => 3-Phospho-D-glycerate + ADP + H+ in the cytosol. ATP:(R)-Glycerate 3-Phosphotransferase Ec:2.7.1.31, encoded by g.3463.peg.1520.
Subsystem: Unassigned

- H2O + Diphosphate => H+ + 2 phosphate in the cytosol. Inorganic Diphosphatase (EC 3.6.1.1), encoded by g.3463.peg.734.
Subsystem: Oxidative phosphorylation

- NAD+ + All-trans-Retinol <=> H+ + NADH + All-trans-Retinal in the cytosol. Retinol Dehydrogenase (All-Trans) (EC 1.1.1.1, 1.1.1.105), encoded by g.3463.peg.105.
Subsystem: Vitamin A metabolism

- H2O + Sedoheptulose 1,7-bisphosphate => phosphate + Sedoheptulose 7-phosphate in the cytosol. Sedoheptulose 1,7-bisphosphate 1-phosphohydrolase, encoded by g.3463.peg.23.
Subsystem: Carbon fixation in photosynthetic organisms

- H2O + Se-Adenosylselenohomocysteine => Adenosine + Selenohomocysteine in the cytosol. Se-Adenosylselenohomocysteine Hydrolase (EC 3.3.1.1), encoded by g.3463.peg.357.
- ATP + H2O + Selenide => AMP + phosphate + Selenophosphate in the cytosol. Selenophosphate Synthase (EC 2.7.9.3), encoded by g.3463.peg.1337.
Subsystem: Selenoamino acid metabolism

- 2 H+ + 2 superoxide => Hydrogen peroxide + O2 in the cytosol. Superoxide Dismutase (EC 1.15.1.1), encoded by g.3463.peg.511.
- Hydrogen peroxide + Reduced thioredoxin => 2 H2O + Oxidized thioredoxin in the cytosol. hydrogen peroxide reductase (thioredoxin) (EC 1.11.1.15, 1.11.1.16), encoded by g.3463.peg.1159 or g.3463.peg.1376.
Subsystem: ROS detoxification

- H+ + NADPH + Oxidized thioredoxin <=> NADP+ + Reduced thioredoxin in the cytosol. Thioredoxin reductase (EC 1.8.1.9), encoded by unknown gene.
Subsystem: Sulfur metabolism

- NAD+ + 5beta-cholestane-3alpha,7alpha,26-triol <=> H+ + NADH + 3alpha,7alpha-dihydroxy-5beta-cholestan-26-al in the cytosol. Alcohol Dehydrogenase Bile Acid Biosynthesis, encoded by g.3463.peg.105.
Subsystem: Bile acid synthesis